# Steroid biosynthesis - Sporosarcina sp. P37
KEGG pathway spop00100
Organism: Sporosarcina sp. P37 (Prokaryotes > Bacteria > Bacilli > Sporosarcina)
Projected from a reference pathway through KEGG orthologs, so not all of it need apply to this organism.
Class: Metabolism > Lipid metabolism

[Reactions]
* trans,trans-Farnesyl diphosphate => Presqualene diphosphate. 2 trans,trans-Farnesyl diphosphate <=> Diphosphate + Presqualene diphosphate (R00702, EC 2.5.1.21). Catalysed by farnesyl-diphosphate farnesyltransferase: SporoP37_01010.
* Presqualene diphosphate => Squalene. Presqualene diphosphate + NADPH + H+ <=> Diphosphate + Squalene + NADP+ (R02872, EC 2.5.1.21). Catalysed by farnesyl-diphosphate farnesyltransferase: SporoP37_01010.
